Alanine, aspartate and glutamate metabolism in Pseudohongiella spirulinae
Subsystem of KBase model GCF_001444425.1, a genome-scale metabolic model of Pseudohongiella spirulinae. It holds 16 reactions and 21 genes.
The model file names no subsystems; reactions are grouped by the subsystem or pathway that their identifiers have in BiGG, VMH, KEGG or MetaCyc, so a group may be only a fragment of its pathway.

- H2O + O2 + L-Aspartate => NH3 + H2O2 + Oxaloacetate in the cytosol. L-Aspartic acid:oxygen oxidoreductase (deaminating) (EC 1.4.3.16, 1.4.3.2), encoded by PS2015_RS07985.
- 2-Oxoglutarate + L-Aspartate <=> L-Glutamate + Oxaloacetate in the cytosol. L-Aspartate:2-oxoglutarate aminotransferase (EC 2.6.1.1), encoded by PS2015_RS11790 and PS2015_RS10395 and PS2015_RS00535 and PS2015_RS07095.
- L-Glutamine + D-fructose-6-phosphate <=> L-Glutamate + D-Glucosamine phosphate in the cytosol. L-glutamine:D-fructose-6-phosphate isomerase (deaminating) (EC 2.6.1.16), encoded by PS2015_RS15275.
- 2 H2O + NAD + 1-Pyrroline-5-carboxylate <=> NADH + L-Glutamate + H+ in the cytosol. (S)-1-pyrroline-5-carboxylate:NAD+ oxidoreductase (EC 1.5.1.12), encoded by PS2015_RS04350.
- ATP + NH3 + L-Glutamate => ADP + Phosphate + L-Glutamine + H+ in the cytosol. L-Glutamate:ammonia ligase (ADP-forming) (EC 6.3.1.2), encoded by PS2015_RS02440.
- H2O + L-Glutamine => NH3 + L-Glutamate in the cytosol. L-Glutamine amidohydrolase (EC 3.5.1.2, 3.5.1.38, 6.3.5.4), encoded by PS2015_RS10710.
- H2O + NADP + L-Glutamate <=> NADPH + NH3 + 2-Oxoglutarate + H+ in the cytosol. L-Glutamate:NADP+ oxidoreductase (deaminating) (EC 1.4.1.3, 1.4.1.4), encoded by PS2015_RS12875 and PS2015_RS10185.
- NADP + 2 L-Glutamate <=> NADPH + 2-Oxoglutarate + L-Glutamine + H+ in the cytosol. L-Glutamate:NADP+ oxidoreductase (transaminating) (EC 1.4.1.13), encoded by PS2015_RS00810 and PS2015_RS03980 and PS2015_RS00805.
- L-Glutamate + H+ => CO2 + GABA in the cytosol. L-glutamate 1-carboxy-lyase (4-aminobutanoate-forming) (EC 4.1.1.15), encoded by PS2015_RS05095.
- L-Alanine + Glyoxalate <=> Pyruvate + Glycine in the cytosol. L-Alanine:glyoxylate aminotransferase (EC 2.6.1.44), encoded by PS2015_RS12170.
- H2O + NAD + L-Alanine <=> NADH + NH3 + Pyruvate + H+ in the cytosol. L-Alanine:NAD+ oxidoreductase (deaminating) (EC 1.4.1.1), encoded by PS2015_RS04605.
- H2O + NAD + 4-Oxobutanoate => NADH + Succinate + 2 H+ in the cytosol. Succinate-semialdehyde:NAD+ oxidoreductase (EC 1.2.1.16, 1.2.1.24), encoded by PS2015_RS04910.
- ATP + L-Aspartate + Citrulline <=> PPi + AMP + 2 H+ + L-Argininosuccinate in the cytosol. L-Citrulline:L-aspartate ligase (AMP-forming) (EC 6.3.4.5), encoded by PS2015_RS08505.
- L-Argininosuccinate <=> L-Arginine + Fumarate in the cytosol. 2-(Nomega-L-arginino)succinate arginine-lyase (fumarate-forming) (EC 4.3.2.1), encoded by PS2015_RS02100.
- L-Aspartate <=> NH3 + Fumarate in the cytosol. L-Aspartate ammonia-lyase (EC 3.5.1.38, 4.3.1.1), encoded by PS2015_RS01395.
- ATP + NH3 + L-Aspartate => PPi + AMP + 2 H+ + L-Asparagine in the cytosol. L-Aspartate:ammonia ligase (AMP-forming) (EC 6.3.1.1, 6.3.5.4), no gene assigned.

Genes: PS2015_RS07985, PS2015_RS02100, PS2015_RS12170, PS2015_RS15275, PS2015_RS04350, PS2015_RS04910, PS2015_RS02440, PS2015_RS10710, PS2015_RS12875, PS2015_RS10185, PS2015_RS04605, PS2015_RS11790, PS2015_RS10395, PS2015_RS00535, PS2015_RS07095, PS2015_RS05095, PS2015_RS08505, PS2015_RS00810, PS2015_RS03980, PS2015_RS00805, PS2015_RS01395